Path2Models BMID000000140281: Lysine biosynthesis
Organism: Thermocrinis albus (strain DSM 14484 / JCM 11386 / HI 11/12)
17 reactions and 27 genes.
The model assigns no subsystems; reactions are grouped by the KEGG pathway of their KEGG reaction, so a group may be only a fragment of its pathway. Arrows are two-way because the pipeline did not curate directions.

reaction | equation | compartment | EC | gene rule | PMID
MNXR861_i: ATP:L-aspartate 4-phosphotransferase | ATP + L-aspartate(1-) <-> 4-phosphonato-L-aspartic acid(2-) + ADP | intracellular | 2.7.2.4 | Thal_0354 or MetaCyc_GHKY_362_MONOMER | -
MNXR832_i: L-Aspartate-4-semialdehyde:NADP+ oxidoreductase (phosphorylating) | H(+) + 4-phosphonato-L-aspartic acid(2-) + NADPH <-> L-aspartate 4-semialdehyde + NADP(+) + phosphate | intracellular | 1.2.1.11 | Thal_1516 or MetaCyc_GHKY_1563_MONOMER | -
MNXR3044_i: L-Homoserine:NAD+ oxidoreductase | H(+) + NADH(2-) + L-aspartate 4-semialdehyde <-> L-homoserine zwitterion + NAD(+) | intracellular | 1.1.1.3 | Thal_0606 | -
MNXR3045_i: L-homoserine:NADP+ oxidoreductase | H(+) + L-aspartate 4-semialdehyde + NADPH <-> L-homoserine zwitterion + NADP(+) | intracellular | 1.1.1.3 | Thal_0606 or MetaCyc_GHKY_1408_MONOMER or MetaCyc_GHKY_619_MONOMER | -
MNXR1556_i: 2,3,4,5-Tetrahydrodipicolinate:NADP+ oxidoreductase | H(+) + NADPH + (S)-2,3-dihydrodipicolinate <-> (S)-2,3,4,5-tetrahydrodipicolinate(2-) + NADP(+) | intracellular | 1.3.1.26 | Thal_1007 | -
MNXR33992_i: LL-2,6-diaminoheptanedioate:2-oxoglutarate aminotransferase | H(+) + H2O + (S)-2,3,4,5-tetrahydrodipicolinate(2-) + L-glutamate <-> 2-oxoglutarate + (2S,6S)-2,6-diaminopimelic acid dizwitterion | intracellular | 2.6.1.83 | Thal_1518 or MetaCyc_GHKY_1565_MONOMER | -
MNXR1432_i: LL-2,6-Diaminoheptanedioate 2-epimerase | (2S,6S)-2,6-diaminopimelic acid dizwitterion <-> meso-2,6-diaminopimelic acid dizwitterion | intracellular | 5.1.1.7 | Thal_1287 or MetaCyc_GHKY_1328_MONOMER | -
MNXR1430_i: meso-2,6-diaminoheptanedioate carboxy-lyase (L-lysine-forming) | H(+) + meso-2,6-diaminopimelic acid dizwitterion <-> CO(2) + L-lysinium(1+) | intracellular | 4.1.1.20 | Thal_0829 or MetaCyc_GHKY_355_MONOMER or MetaCyc_GHKY_853_MONOMER | -
MNXR5186_i: UDP-N-acetylmuramoyl-L-alanyl-D-glutamate:(L)-meso-2,6-diaminoheptanedioate gamma-ligase (ADP-forming) | H(+) + UDP-N-acetylmuramoyl-L-alanyl-D-gamma-glutamyl-meso-2,6-diaminoheptanedioate(4-) + ADP + phosphate <-> ATP + meso-2,6-diaminopimelic acid dizwitterion + UDP-N-acetylmuramoyl-L-alanyl-D-glutamate(4-) | intracellular | 6.3.2.13 | Thal_0074 or MetaCyc_GHKY_75_MONOMER | -
MNXR32377_i: N-Succinyl-L-2,6-diaminoheptanedioate:2-oxoglutarate amino-transferase | L-2-succinylamino-6-oxoheptanedioate(3-) + L-glutamate <-> N-(3-carboxylatopropionyl)-LL-2,6-diaminopimelate(2-) + 2-oxoglutarate | intracellular | 2.6.1.17 | Thal_0276 | -
MNXR2925_i: acetyl-CoA:2-oxoglutarate C-acetyltransferase (thioester-hydrolysing, carboxymethyl forming) | H2O + 2-oxoglutarate + acetyl-CoA(4-) <-> H(+) + (2R)-homocitrate + CoA | intracellular | 2.3.3.14, 4.1.3.21 | Thal_0418 or MetaCyc_GHKY_1025_MONOMER | -
MNXR3441_i: 2-Hydroxybutane-1,2,4-tricarboxylate hydro-lyase | H2O + but-1-ene-1,2,4-tricarboxylate <-> (2R)-homocitrate | intracellular | 4.2.1.114, 4.2.1.36, 4.2.1.79 | Thal_0843 or Thal_1477 or Thal_0685 | -
MNXR15595_i: 2,3,4,5-Tetrahydrodipicolinate:NAD+ oxidoreductase | H(+) + NADH(2-) + (S)-2,3-dihydrodipicolinate <-> (S)-2,3,4,5-tetrahydrodipicolinate(2-) + NAD(+) | intracellular | 1.3.1.26 | Thal_1007 | -
MNXR15641_i: R04336 | H(+) + H2O + (S)-2,3,4,5-tetrahydrodipicolinate(2-) <-> (S)-2-amino-6-oxopimelate | intracellular | 3.5.99.- | - | -
MNXR61396_i: L-aspartate-4-semialdehyde hydro-lyase [adding pyruvate and cyclizing; (2S,4S)-4-hydroxy-2,3,4,5-tetrahydrodipicolinate-forming] | pyruvate + L-aspartate 4-semialdehyde <-> H(+) + H2O + (4S)-4-hydroxy-2,3,4,5-tetrahydro-(2S)-dipicolinate | intracellular | 4.3.3.-, 4.3.3.7 | Thal_0052 or MetaCyc_GHKY_53_MONOMER | -
MNXR5251_i: UDP-N-acetylmuramoyl-L-alanyl-D-glutamyl-meso-2,6-diaminoheptanedioate:D-alanyl-D-alanine ligase(ADP-forming) | H(+) + UDP-N-acetylmuramoyl-L-alanyl-D-glutamyl-6-carboxy-L-lysyl-D-alanyl-D-alanine + ADP + phosphate <-> UDP-N-acetylmuramoyl-L-alanyl-D-gamma-glutamyl-meso-2,6-diaminoheptanedioate(4-) + ATP + D-alanyl-D-alanine | intracellular | 6.3.2.10, 6.3.2.15 | Thal_0275 or MetaCyc_GHKY_282_MONOMER | -
MNXR2911_i: Homoisocitrate hydro-lyase | H2O + but-1-ene-1,2,4-tricarboxylate <-> (1R,2S)-homoisocitrate | intracellular | 4.2.1.114, 4.2.1.36 | Thal_0843 or Thal_1477 | -